One subsystem of Gut microbiome atlas model msp_0506, a genome-scale metabolic model of Dorea formicigenerans (metagenomic species pangenome msp_0506): 15 reactions.
The model file names no subsystems; reactions are grouped by the subsystem or pathway that their identifiers have in BiGG, VMH, KEGG or MetaCyc, so a group may be only a fragment of its pathway.

- H2O + NADP + 2,5-Dioxopentanoate => NADPH + 2-Oxoglutarate + 2 H+ in the cytosol. 2,5-dioxopentanoate:NADP+ 5-oxidoreductase (EC 1.2.1.26), no gene assigned.
- H2O + 2 NAD + UDP-glucose => 2 NADH + 3 H+ + UDPglucuronate in the cytosol. UDPglucose:NAD+ oxidoreductase (EC 1.1.1.22), no gene assigned.
- ATP + D-Ribulose => ADP + D-Ribulose5-phosphate in the cytosol. ATP:D-ribulose 5-phosphotransferase (EC 2.7.1.16, 2.7.1.47), no gene assigned.
- D-Altronate => H2O + 2-keto-3-deoxygluconate in the cytosol. D-Altronate hydro-lyase (EC 4.2.1.7), no gene assigned.
- NADH + H+ + 2,5-Diketo-3-deoxy-D-gluconate => NAD + 2-keto-3-deoxygluconate in the cytosol. 2-Dehydro-3-deoxy-D-gluconate:NAD+ 5-oxidoreductase (EC 1.1.1.125, 1.1.1.127), no gene assigned.
- ATP + D-Lyxulose => ADP + D-Xylulose5-phosphate in the cytosol. ATP:D-xylulose 5-phosphotransferase (EC 2.7.1.17), no gene assigned.
- L-Arabinose <=> L-Ribulose in the cytosol. L-Arabinose ketol-isomerase (EC 5.3.1.4), no gene assigned.
- ATP + L-Ribulose => ADP + L-ribulose-5-phosphate in the cytosol. ATP:L-ribulose 5-phosphotransferase (EC 2.7.1.16), no gene assigned.
- D-Galacturonate <=> D-Tagaturonate in the cytosol. D-Galacturonate ketol-isomerase (EC 5.3.1.12), no gene assigned.
- NAD + D-Altronate <=> NADH + H+ + D-Tagaturonate in the cytosol. D-Altronate:NAD+ 3-oxidoreductase (EC 1.1.1.58), no gene assigned.
- NADH + H+ + 2,3-Dioxo-L-gulonate => NAD + 3-Dehydro-L-gulonate in the cytosol. 3-Dehydro-L-gulonate:NAD+ 2-oxidoreductase (EC 1.1.1.130), no gene assigned.
- NADPH + H+ + 2,3-Dioxo-L-gulonate => NADP + 3-Dehydro-L-gulonate in the cytosol. 3-Dehydro-L-gulonate:NADP+ 2-oxidoreductase (EC 1.1.1.130), no gene assigned.
- D-Mannonate => H2O + 2-keto-3-deoxygluconate in the cytosol. D-mannonate hydro-lyase (EC 4.2.1.8), no gene assigned.
- H2O + Glucuronide => Alcohol + Glucuronate in the cytosol. beta-D-Glucuronoside glucuronosohydrolase (EC 3.2.1.31), no gene assigned.
- Glucuronate <=> D-Fructuronate in the cytosol. D-Glucuronate ketol-isomerase (EC 5.3.1.12), no gene assigned.

Subsystem: Pentose and glucuronate interconversions